One subsystem of Path2Models BMID000000141425, a genome-scale metabolic model of Thermosediminibacter oceani (strain ATCC BAA-1034 / DSM 16646 / JW/IW-1228P): 13 reactions and 35 genes.
The model assigns no subsystems; reactions are grouped by the KEGG pathway of their KEGG reaction, so a group may be only a fragment of its pathway. Arrows are two-way because the pipeline did not curate directions.

1. (R)-Methylmalonyl-CoA CoA-carbonylmutase, EC 5.4.99.2
   succinyl-CoA(5-) <=> (R)-methylmalonyl-CoA(5-)  (intracellular)
   Genes: Toce_1199 or Toce_1200 or Toce_1833 or Toce_1834
   KEGG R00833

2. Methylmalonyl-CoA epimerase, EC 5.1.99.1
   (R)-methylmalonyl-CoA(5-) <=> (S)-methylmalonyl-CoA(5-)  (intracellular)
   Genes: Toce_1197 or Toce_1832
   KEGG R02765

3. L-Isoleucine:oxygen oxidoreductase (deaminating), EC 1.4.3.2
   H2O + L-isoleucine zwitterion + dioxygen <=> NH4(+) + hydrogen peroxide + (S)-3-methyl-2-oxovalerate  (intracellular)
   Genes: Toce_0873
   KEGG R02197

4. L-Isoleucine:2-oxoglutarate aminotransferase, EC 2.6.1.42, 2.6.1.67
   2-oxoglutarate + L-isoleucine zwitterion <=> (S)-3-methyl-2-oxovalerate + L-glutamate  (intracellular)
   Genes: Toce_0873 or Toce_0831 or Toce_1567 or MetaCyc_GHIS_882_MONOMER
   KEGG R02199

5. R07603, EC 1.2.4.4
   2 H(+) + (S)-3-methyl-2-oxovalerate + Thiamine diphosphate <=> CO(2) + 2-Methyl-1-hydroxybutyl-TPP  (intracellular)
   Genes: Toce_0808 or Toce_1429 or Toce_2027
   KEGG R07603

6. R07604, EC 1.2.4.4
   H(+) + [Dihydrolipoyllysine-residue (2-methylpropanoyl)transferase] S-(2-methylbutanoyl)dihydrolipoyllysine + Thiamine diphosphate <=> 2-Methyl-1-hydroxybutyl-TPP + Enzyme N6-(lipoyl)lysine  (intracellular)
   Genes: Toce_0808 or Toce_1429 or Toce_2027
   KEGG R07604

7. enzyme N6-(dihydrolipoyl)lysine:NAD+ oxidoreductase, EC 1.8.1.4
   H(+) + NADH(2-) + Enzyme N6-(lipoyl)lysine <=> dihydrolipoylprotein + NAD(+)  (intracellular)
   Genes: Toce_0808 or Toce_1429 or Toce_2027 or Toce_0833 or Toce_0834 or Toce_0835 or Toce_0836 or Toce_1202 or Toce_1203 or Toce_1204 or Toce_1205 or Toce_1430 or Toce_1431 or Toce_1432 or Toce_2028 or Toce_2030 or Toce_2031 or Toce_0451 or Toce_0452 or Toce_0453 or Toce_2138 or Toce_2139 or Toce_2140 or Toce_2141
   KEGG R07618

8. (S)-2-methylbutanoyl-CoA:enzyme N6-(dihydrolipoyl)lysine S-(2-methylbutanoyl)transferase, EC 2.3.1.168
   dihydrolipoylprotein + 2-methylbutanoyl-CoA <=> CoA + [Dihydrolipoyllysine-residue (2-methylpropanoyl)transferase] S-(2-methylbutanoyl)dihydrolipoyllysine  (intracellular)
   Genes: Toce_0808 or Toce_1429 or Toce_2027
   KEGG R03174

9. (3R)-beta-leucine:NAD+ oxidoreductase(deaminating), EC 1.4.1.9
   H2O + (3R)-beta-leucine zwitterion + NAD(+) <=> H(+) + NADH(2-) + NH4(+) + 3-oxo-4-methylpentanoate  (intracellular)
   Genes: Toce_0831 or Toce_1567
   KEGG R03960

10. L-leucine:NAD+ oxidoreductase (deaminating), EC 1.4.1.9
   H(+) + NADH(2-) + NH4(+) + 4-methyl-2-oxopentanoate <=> L-leucine zwitterion + H2O + NAD(+)  (intracellular)
   Genes: Toce_0831 or Toce_1567 or Toce_0873 or MetaCyc_GHIS_840_MONOMER
   KEGG R01088

11. L-Leucine:2-oxoglutarate aminotransferase, EC 2.6.1.42, 2.6.1.6, 2.6.1.67
   4-methyl-2-oxopentanoate + L-glutamate <=> L-leucine zwitterion + 2-oxoglutarate  (intracellular)
   Genes: Toce_0873 or Toce_0831 or Toce_1567 or MetaCyc_GHIS_882_MONOMER
   KEGG R01090

12. L-Valine:2-oxoglutarate aminotransferase, EC 2.6.1.42, 2.6.1.6
   3-methyl-2-oxobutanoate + L-glutamate <=> L-valine zwitterion + 2-oxoglutarate  (intracellular)
   Genes: Toce_0873 or Toce_0831 or Toce_1567 or MetaCyc_GHIS_882_MONOMER
   KEGG R01214

13. L-Valine:NAD+ oxidoreductase(deaminating), EC 1.4.1.23, 1.4.1.9
   H(+) + NADH(2-) + NH4(+) + 3-methyl-2-oxobutanoate <=> L-valine zwitterion + H2O + NAD(+)  (intracellular)
   Genes: Toce_0831 or Toce_1567 or Toce_0873
   KEGG R01434

Subsystem: Valine, leucine and isoleucine degradation